A KEGG organism pathway
Organism: Thermococcus sp. AM4 (Prokaryotes > Archaea > Methanobacteriota > Thermococcus)
Genes are placed on KEGG's reference pathway by orthology. The organism may not use every step.

[Reaction sequence 1]
1) UMP <=> UDP. ATP + UMP <=> ADP + UDP (R00158, EC 2.7.4.22). Catalysed by uridylate kinase: TAM4_1249.
2) UDP <=> UTP. ATP + UDP <=> ADP + UTP (R00156, EC 2.7.4.6). Catalysed by nucleoside-diphosphate kinase: TAM4_303.
3) UTP => CTP. ATP + UTP + Ammonia <=> ADP + Orthophosphate + CTP (R00571, EC 6.3.4.2). Catalysed by CTP synthase: TAM4_1582. Alternatively: ATP + UTP + L-Glutamine + H2O <=> ADP + Orthophosphate + CTP + L-Glutamate (R00573, EC 6.3.4.2). Catalysed by CTP synthase: TAM4_1582.
4) CTP <=> CDP. ATP + CDP <=> ADP + CTP (R00570, EC 2.7.4.6). Catalysed by nucleoside-diphosphate kinase: TAM4_303.

[Reaction sequence 2]
1) IMP => N6-(1,2-Dicarboxyethyl)-AMP. GTP + IMP + L-Aspartate <=> GDP + Orthophosphate + N6-(1,2-Dicarboxyethyl)-AMP (R01135, EC 6.3.4.4). Catalysed by adenylosuccinate synthase: TAM4_496.
2) N6-(1,2-Dicarboxyethyl)-AMP => AMP. N6-(1,2-Dicarboxyethyl)-AMP <=> Fumarate + AMP (R01083, EC 4.3.2.2). Catalysed by adenylosuccinate lyase: TAM4_1561.
3) AMP <=> ADP. ATP + AMP <=> 2 ADP (R00127, EC 2.7.4.3). Catalysed by adenylate kinase: TAM4_144, TAM4_148, TAM4_927; adenylate kinase: TAM4_1872.
4) ADP <=> ATP. ATP + NDP <=> ADP + Nucleoside triphosphate (R00331, EC 2.7.4.6). Catalysed by nucleoside-diphosphate kinase: TAM4_303.

[Reaction sequence 3]
1) ADP => dADP. dADP + Thioredoxin disulfide + H2O <=> Thioredoxin + ADP (R02017, EC 1.17.4.1). Catalysed by ribonucleoside-diphosphate reductase alpha chain: TAM4_1100.
2) dADP <=> dATP. ATP + dADP <=> ADP + dATP (R01137, EC 2.7.4.6). Catalysed by nucleoside-diphosphate kinase: TAM4_303.
3) New starting compound: GDP => dGDP. dGDP + Thioredoxin disulfide + H2O <=> GDP + Thioredoxin (R02019, EC 1.17.4.1). Catalysed by ribonucleoside-diphosphate reductase alpha chain: TAM4_1100.
4) dGDP <=> dGTP. ATP + dGDP <=> ADP + dGTP (R01857, EC 2.7.4.6). Catalysed by nucleoside-diphosphate kinase: TAM4_303.
5) New starting compound: CDP => dCDP. dCDP + Thioredoxin disulfide + H2O <=> Thioredoxin + CDP (R02024, EC 1.17.4.1). Catalysed by ribonucleoside-diphosphate reductase alpha chain: TAM4_1100.
6) dCDP <=> dCTP. ATP + dCDP <=> ADP + dCTP (R02326, EC 2.7.4.6). Catalysed by nucleoside-diphosphate kinase: TAM4_303.
7) New starting compound: UDP <=> dUDP. dUDP + Thioredoxin disulfide + H2O <=> Thioredoxin + UDP (R02018, EC 1.17.4.1). Catalysed by ribonucleoside-diphosphate reductase alpha chain: TAM4_1100.
8) dUDP <=> dUTP. ATP + dUDP <=> ADP + dUTP (R02331, EC 2.7.4.6). Catalysed by nucleoside-diphosphate kinase: TAM4_303.

[Reaction sequence 4 (genes listed for only part of it)]
1) UDP <=> dUDP. Reaction R02018 (TAM4_1100), as in step 7 of reaction sequence 3.
2) dUDP <=> dUTP. Reaction R02331 (TAM4_303), as in step 8 of reaction sequence 3.
3) dUTP => dUMP. Reaction R02100. No gene is listed for this step.
4) dUMP => dTMP. 5,10-Methylenetetrahydrofolate + dUMP + NADPH + H+ <=> Tetrahydrofolate + dTMP + NADP+ (R06613, EC 2.1.1.148). Catalysed by thymidylate synthase (FAD): TAM4_1954.
5) dTMP => dTDP. ATP + dTMP <=> ADP + dTDP (R02094, EC 2.7.4.9). Catalysed by dTMP kinase: TAM4_1803.
6) dTDP <=> dTTP. ATP + dTDP <=> ADP + dTTP (R02093, EC 2.7.4.6). Catalysed by nucleoside-diphosphate kinase: TAM4_303.

[Reaction sequence 5 (genes listed for only part of it)]
1) IMP => Xanthosine 5'-phosphate. IMP + NAD+ + H2O <=> Xanthosine 5'-phosphate + NADH + H+ (R01130, EC 1.1.1.205). Catalysed by IMP dehydrogenase: TAM4_493.
2) Xanthosine 5'-phosphate => GMP. ATP + Xanthosine 5'-phosphate + Ammonia <=> AMP + Diphosphate + GMP (R01230, EC 6.3.5.2). Catalysed by GMP synthase (glutamine-hydrolysing): TAM4_445, TAM4_993. Alternatively: ATP + Xanthosine 5'-phosphate + L-Glutamine + H2O <=> AMP + Diphosphate + GMP + L-Glutamate (R01231, EC 6.3.5.2). Catalysed by GMP synthase (glutamine-hydrolysing): TAM4_445, TAM4_993.
3) GMP <=> GDP. Reaction R00332. No gene is listed for this step.
4) GDP <=> GTP. ATP + GDP <=> ADP + GTP (R00330, EC 2.7.4.6). Catalysed by nucleoside-diphosphate kinase: TAM4_303.

[Further reactions]
- IMP => Inosine. IMP + H2O <=> Inosine + Orthophosphate (R01126, EC 3.1.3.5). Catalysed by 5'/3'-nucleotidase: TAM4_1948.
- AMP => Adenosine. AMP + H2O <=> Adenosine + Orthophosphate (R00183, EC 3.1.3.5). Catalysed by 5'/3'-nucleotidase: TAM4_1948.
- GMP => Guanosine. GMP + H2O <=> Guanosine + Orthophosphate (R01227, EC 3.1.3.5). Catalysed by 5'/3'-nucleotidase: TAM4_1948.
- Guanosine <=> Guanine. Guanosine + Orthophosphate <=> Guanine + alpha-D-Ribose 1-phosphate (R02147, EC 2.4.2.15). Catalysed by guanosine phosphorylase: TAM4_95.
- AMP => Adenine. AMP + Orthophosphate <=> Adenine + D-Ribose 1,5-bisphosphate (R10836, EC 2.4.2.57). Catalysed by AMP phosphorylase: TAM4_270.
- dGMP => Deoxyguanosine. dGMP + H2O <=> Deoxyguanosine + Orthophosphate (R01968, EC 3.1.3.5). Catalysed by 5'/3'-nucleotidase: TAM4_1948.
- Uracil => UMP. UMP + Diphosphate <=> Uracil + 5-Phospho-alpha-D-ribose 1-diphosphate (R00966, EC 2.4.2.9). Catalysed by uracil phosphoribosyltransferase: TAM4_1838.
- UMP => Uridine. UMP + H2O <=> Uridine + Orthophosphate (R00963, EC 3.1.3.5). Catalysed by 5'/3'-nucleotidase: TAM4_1948.
- UMP => Uracil. UMP + Orthophosphate <=> Uracil + D-Ribose 1,5-bisphosphate (R10838, EC 2.4.2.57). Catalysed by AMP phosphorylase: TAM4_270.
- Uridine <=> Uracil. Uridine + Orthophosphate <=> Uracil + alpha-D-Ribose 1-phosphate (R01876, EC 2.4.2.3). Catalysed by uridine phosphorylase: TAM4_1819.
- CMP => Cytidine. CMP + H2O <=> Cytidine + Orthophosphate (R00511, EC 3.1.3.5). Catalysed by 5'/3'-nucleotidase: TAM4_1948.
- Cytidine => CMP. ATP + Cytidine <=> ADP + CMP (R00513, EC 2.7.1.213). Catalysed by cytidine kinase: TAM4_1366.
- CMP <=> CDP. ATP + CMP <=> ADP + CDP (R00512, EC 2.7.4.25). Catalysed by CMP/dCMP kinase: TAM4_366.
- CMP => Cytosine. CMP + Orthophosphate <=> Cytosine + D-Ribose 1,5-bisphosphate (R10837, EC 2.4.2.57). Catalysed by AMP phosphorylase: TAM4_270.
- dCMP => dUMP. dCMP + H2O <=> dUMP + Ammonia (R01663, EC 3.5.4.12). Catalysed by dCMP deaminase: TAM4_2346.
- dUMP => dUDP. ATP + dUMP <=> ADP + dUDP (R02098, EC 2.7.4.9). Catalysed by dTMP kinase: TAM4_1803.
- dUMP => Deoxyuridine. dUMP + H2O <=> Deoxyuridine + Orthophosphate (R02102, EC 3.1.3.5). Catalysed by 5'/3'-nucleotidase: TAM4_1948.
- Deoxyuridine => dUMP. ATP + Deoxyuridine <=> ADP + dUMP (R02099, EC 2.7.1.21). Catalysed by thymidine kinase: TAM4_772.
- dCMP => Deoxycytidine. dCMP + H2O <=> Deoxycytidine + Orthophosphate (R01664, EC 3.1.3.5). Catalysed by 5'/3'-nucleotidase: TAM4_1948.
- dCMP <=> dCDP. ATP + dCMP <=> ADP + dCDP (R01665, EC 2.7.4.25). Catalysed by CMP/dCMP kinase: TAM4_366.
- dCTP => dUTP. dCTP + H2O <=> dUTP + Ammonia (R02325, EC 3.5.4.13). Catalysed by dCTP deaminase: TAM4_742.
- dTMP => Thymidine. dTMP + H2O <=> Thymidine + Orthophosphate (R01569, EC 3.1.3.5). Catalysed by 5'/3'-nucleotidase: TAM4_1948.
- Thymidine => dTMP. ATP + Thymidine <=> ADP + dTMP (R01567, EC 2.7.1.21). Catalysed by thymidine kinase: TAM4_772.
- dTTP => dTMP. dTTP + H2O <=> dTMP + Diphosphate (R11323, EC 3.6.1.-). Catalysed by nucleoside triphosphate pyrophosphatase: TAM4_57.
- Xanthosine 5'-phosphate => Xanthosine. Xanthosine 5'-phosphate + H2O <=> Xanthosine + Orthophosphate (R02719, EC 3.1.3.5). Catalysed by 5'/3'-nucleotidase: TAM4_1948.
- ATP => ADP. ATP + H2O <=> ADP + Orthophosphate (R00086, EC 3.6.1.15). Catalysed by nucleoside-triphosphatase: TAM4_1678.
- ATP => dATP. ATP + Formate <=> dATP + CO2 + H2O (R11634, EC 1.1.98.6). Catalysed by ribonucleoside-triphosphate reductase (formate): TAM4_1111.
- GTP => dGTP. GTP + Formate <=> dGTP + CO2 + H2O (R11633, EC 1.1.98.6). Catalysed by ribonucleoside-triphosphate reductase (formate): TAM4_1111.
- UTP => UMP. UTP + H2O <=> UMP + Diphosphate (R00662, EC 3.6.1.-). Catalysed by nucleoside triphosphate pyrophosphatase: TAM4_57.
- UTP => dUTP. UTP + Formate <=> dUTP + CO2 + H2O (R11635, EC 1.1.98.6). Catalysed by ribonucleoside-triphosphate reductase (formate): TAM4_1111.
- CTP => CMP. CTP + H2O <=> CMP + Diphosphate (R00515, EC 3.6.1.-). Catalysed by nucleoside triphosphate pyrophosphatase: TAM4_57.
- CTP => dCTP. CTP + Formate <=> dCTP + CO2 + H2O (R11636, EC 1.1.98.6). Catalysed by ribonucleoside-triphosphate reductase (formate): TAM4_1111.
- XTP => Xanthosine 5'-phosphate. XTP + H2O <=> Xanthosine 5'-phosphate + Diphosphate (R02720, EC 3.6.1.66). Catalysed by XTP/dITP diphosphohydrolase: TAM4_1385.
- dIDP <=> dITP. ATP + dIDP <=> ADP + dITP (R03530, EC 2.7.4.6). Catalysed by nucleoside-diphosphate kinase: TAM4_303.
- dITP => 2'-Deoxyinosine 5'-phosphate. dITP + H2O <=> 2'-Deoxyinosine 5'-phosphate + Diphosphate (R03531, EC 3.6.1.66). Catalysed by XTP/dITP diphosphohydrolase: TAM4_1385.
- 2'-Deoxyinosine 5'-phosphate => Deoxyinosine. 2'-Deoxyinosine 5'-phosphate + H2O <=> Deoxyinosine + Orthophosphate (R12958, EC 3.1.3.5). Catalysed by 5'/3'-nucleotidase: TAM4_1948.
- IDP <=> ITP. ATP + IDP <=> ADP + ITP (R00722, EC 2.7.4.6). Catalysed by nucleoside-diphosphate kinase: TAM4_303.
- dAMP <=> dADP. ATP + dAMP <=> ADP + dADP (R01547, EC 2.7.4.3). Catalysed by adenylate kinase: TAM4_144, TAM4_148, TAM4_927; adenylate kinase: TAM4_1872.
- dAMP => Deoxyadenosine. dAMP + H2O <=> Deoxyadenosine + Orthophosphate (R02088, EC 3.1.3.5). Catalysed by 5'/3'-nucleotidase: TAM4_1948.

The pathway described above: Nucleotide metabolism - Thermococcus sp. AM4
KEGG pathway tha01232
Class: Pathway map

[Modules complete in this genome]
- Adenine ribonucleotide biosynthesis, IMP => ADP,ATP (M00049)
- Pyrimidine ribonucleotide biosynthesis, UMP => UDP/UTP,CDP/CTP (M00052)
